One subsystem of P1_B6 (Mvgnu/glyclact), a genome-scale metabolic model of an organism or community that the file does not name: 282 reactions and 16 genes (part 1 of 2).
The model file names no subsystems; reactions are grouped by the subsystem or pathway that their identifiers have in BiGG, VMH, KEGG or MetaCyc, so a group may be only a fragment of its pathway.

reaction | equation | compartment | EC | gene rule | PMID
(R)-Propane-1,2-diol transport via diffusion (extracellular to periplasm) | (R)-Propane-1,2-diol [extracellular space] ⇌ (R)-Propane-1,2-diol [periplasm] | several | - | ODOCAPHA_00332 or ODOCAPHA_00999 or ODOCAPHA_02184 or ODOCAPHA_02448 or ODOCAPHA_02710 or ODOCAPHA_02806 | -
(S)-Propane-1,2-diol transport via diffusion (extracellular to periplasm) | (S)-Propane-1,2-diol [extracellular space] ⇌ (S)-Propane-1,2-diol [periplasm] | several | - | ODOCAPHA_00332 or ODOCAPHA_00999 or ODOCAPHA_02184 or ODOCAPHA_02448 or ODOCAPHA_02710 or ODOCAPHA_02806 | -
23cAMP transport via diffusion (extracellular to periplasm) | 2',3'-Cyclic AMP [extracellular space] ⇌ 2',3'-Cyclic AMP [periplasm] | several | - | ODOCAPHA_00332 or ODOCAPHA_00999 or ODOCAPHA_02184 or ODOCAPHA_02448 or ODOCAPHA_02710 or ODOCAPHA_02806 | -
23cCMP transport via diffusion (extracellular to periplasm) | 2',3'-Cyclic CMP [extracellular space] ⇌ 2',3'-Cyclic CMP [periplasm] | several | - | ODOCAPHA_00332 or ODOCAPHA_00999 or ODOCAPHA_02184 or ODOCAPHA_02448 or ODOCAPHA_02710 or ODOCAPHA_02806 | -
23cGMP transport via diffusion (extracellular to periplasm) | 2',3'-Cyclic GMP [extracellular space] ⇌ 2',3'-Cyclic GMP [periplasm] | several | - | ODOCAPHA_00332 or ODOCAPHA_00999 or ODOCAPHA_02184 or ODOCAPHA_02448 or ODOCAPHA_02710 or ODOCAPHA_02806 | -
23cUMP transport via diffusion (extracellular to periplasm) | 2',3'-Cyclic UMP [extracellular space] ⇌ 2',3'-Cyclic UMP [periplasm] | several | - | ODOCAPHA_00332 or ODOCAPHA_00999 or ODOCAPHA_02184 or ODOCAPHA_02448 or ODOCAPHA_02710 or ODOCAPHA_02806 | -
2,3-diaminopropionate transport via diffusion | 2,3-diaminopropionate [extracellular space] ⇌ 2,3-diaminopropionate [periplasm] | several | - | ODOCAPHA_00332 or ODOCAPHA_00999 or ODOCAPHA_02184 or ODOCAPHA_02448 or ODOCAPHA_02710 or ODOCAPHA_02806 | -
Meso-2,6-Diaminoheptanedioate transport via diffusion (extracellular to periplasm) | Meso-2,6-Diaminoheptanedioate [extracellular space] ⇌ Meso-2,6-Diaminoheptanedioate [periplasm] | several | - | ODOCAPHA_00332 or ODOCAPHA_00999 or ODOCAPHA_02184 or ODOCAPHA_02448 or ODOCAPHA_02710 or ODOCAPHA_02806 | -
D Glycerate 2 phosphate transport via diffusion extracellular to periplasm | D-Glycerate 2-phosphate [extracellular space] ⇌ D-Glycerate 2-phosphate [periplasm] | several | - | ODOCAPHA_00999 or ODOCAPHA_02184 or ODOCAPHA_02448 or ODOCAPHA_02806 | -
Dihydroxyphenylacetaldehyde transport via diffusion (extracellular to periplasm) | 3,4-Dihydroxyphenylacetaldehyde [extracellular space] ⇌ 3,4-Dihydroxyphenylacetaldehyde [periplasm] | several | - | ODOCAPHA_00332 or ODOCAPHA_00999 or ODOCAPHA_02184 or ODOCAPHA_02448 or ODOCAPHA_02710 or ODOCAPHA_02806 | -
3AMP transport via diffusion (extracellular to periplasm) | 3 AMP [extracellular space] ⇌ 3 AMP [periplasm] | several | - | ODOCAPHA_00332 or ODOCAPHA_00999 or ODOCAPHA_02184 or ODOCAPHA_02448 or ODOCAPHA_02710 or ODOCAPHA_02806 | -
3CMP transport via diffusion (extracellular to periplasm) | 3 CMP [extracellular space] ⇌ 3 CMP [periplasm] | several | - | ODOCAPHA_00332 or ODOCAPHA_00999 or ODOCAPHA_02184 or ODOCAPHA_02448 or ODOCAPHA_02710 or ODOCAPHA_02806 | -
3GMP transport via diffusion (extracellular to periplasm) | Guanosine 3 phosphate [extracellular space] ⇌ Guanosine 3 phosphate [periplasm] | several | - | ODOCAPHA_00332 or ODOCAPHA_00999 or ODOCAPHA_02184 or ODOCAPHA_02448 or ODOCAPHA_02710 or ODOCAPHA_02806 | -
LalaDgluMdap (tripeptide) transport via diffusion (extracellular to periplasm) | L-alanine-D-glutamate-meso-2,6-diaminoheptanedioate [extracellular space] ⇌ L-alanine-D-glutamate-meso-2,6-diaminoheptanedioate [periplasm] | several | - | ODOCAPHA_00332 or ODOCAPHA_00999 or ODOCAPHA_02184 or ODOCAPHA_02448 or ODOCAPHA_02710 or ODOCAPHA_02806 | -
3 Phospho D glycerate transport via diffusion extracellular to periplasm | 3-Phospho-D-glycerate [extracellular space] ⇌ 3-Phospho-D-glycerate [periplasm] | several | - | ODOCAPHA_00999 or ODOCAPHA_02184 or ODOCAPHA_02448 or ODOCAPHA_02806 | -
3UMP transport via diffusion (extracellular to periplasm) | 3 UMP [extracellular space] ⇌ 3 UMP [periplasm] | several | - | ODOCAPHA_00332 or ODOCAPHA_00999 or ODOCAPHA_02184 or ODOCAPHA_02448 or ODOCAPHA_02710 or ODOCAPHA_02806 | -
3 hydroxyphenylacetic acid transport via diffusion extracellular to periplasm | 3 Hydroxyphenylacetic acid C8H8O3 [extracellular space] ⇌ 3 Hydroxyphenylacetic acid C8H8O3 [periplasm] | several | - | ODOCAPHA_00332 or ODOCAPHA_00999 or ODOCAPHA_02448 or ODOCAPHA_02806 | -
4-hydroxy-benzyl alcohol transport via diffusion (extracellular to periplasm) | 4-Hydroxy-benzyl alcohol [extracellular space] ⇌ 4-Hydroxy-benzyl alcohol [periplasm] | several | - | ODOCAPHA_01611 or ODOCAPHA_04552 | -
4-hydroxyphenylacetaldehyde transport via diffusion (extracellular to periplasm) | 4-Hydroxyphenylacetaldehyde [extracellular space] ⇌ 4-Hydroxyphenylacetaldehyde [periplasm] | several | - | ODOCAPHA_00332 or ODOCAPHA_00999 or ODOCAPHA_02184 or ODOCAPHA_02448 or ODOCAPHA_02710 or ODOCAPHA_02806 | -
LalaDgluMdapDala (pentapeptide) transport via diffusion (extracellular to periplasm) | L-alanine-D-glutamate-meso-2,6-diaminoheptanedioate-D-alanine [extracellular space] ⇌ L-alanine-D-glutamate-meso-2,6-diaminoheptanedioate-D-alanine [periplasm] | several | - | ODOCAPHA_00332 or ODOCAPHA_00999 or ODOCAPHA_02184 or ODOCAPHA_02448 or ODOCAPHA_02710 or ODOCAPHA_02806 | -
5-Dehydro-D-gluconate transport via diffusion (extracellular to periplasm) | 5-Dehydro-D-gluconate [extracellular space] ⇌ 5-Dehydro-D-gluconate [periplasm] | several | - | ODOCAPHA_00332 or ODOCAPHA_00999 or ODOCAPHA_02184 or ODOCAPHA_02448 or ODOCAPHA_02710 or ODOCAPHA_02806 | -
5-Methylthio-D-ribose transport via proton diffusion (extracellular to periplasm) | 5-Methylthio-D-ribose [extracellular space] ⇌ 5-Methylthio-D-ribose [periplasm] | several | - | ODOCAPHA_00332 or ODOCAPHA_00999 or ODOCAPHA_02448 or ODOCAPHA_02806 | -
4-aminobutyrate transport via diffusion (extracellular to periplasm) | 4-Aminobutanoate [extracellular space] ⇌ 4-Aminobutanoate [periplasm] | several | - | ODOCAPHA_00332 or ODOCAPHA_00999 or ODOCAPHA_02184 or ODOCAPHA_02448 or ODOCAPHA_02710 or ODOCAPHA_02806 | -
Acetoacetate transport via diffusion (extracellular to periplasm) | Acetoacetate [extracellular space] ⇌ Acetoacetate [periplasm] | several | - | ODOCAPHA_00332 or ODOCAPHA_00999 or ODOCAPHA_02184 or ODOCAPHA_02448 or ODOCAPHA_02710 or ODOCAPHA_02806 | -
Acetaldehyde transport via diffusion (extracellular to periplasm) | Acetaldehyde [extracellular space] ⇌ Acetaldehyde [periplasm] | several | - | ODOCAPHA_00332 or ODOCAPHA_00999 or ODOCAPHA_02184 or ODOCAPHA_02448 or ODOCAPHA_02710 or ODOCAPHA_02806 | -
N-acetyl-D-galactosamine 1-phosphate transport via diffusion (extracellular to periplasm) | N-Acetyl-D-galactosamine 1-phosphate [extracellular space] ⇌ N-Acetyl-D-galactosamine 1-phosphate [periplasm] | several | - | ODOCAPHA_00332 or ODOCAPHA_00999 or ODOCAPHA_02184 or ODOCAPHA_02448 or ODOCAPHA_02710 or ODOCAPHA_02806 | -
N-acetyl-D-galactosamine transport via diffusion (extracellular to periplasm) | N-Acetyl-D-galactosamine [extracellular space] ⇌ N-Acetyl-D-galactosamine [periplasm] | several | - | ODOCAPHA_00332 or ODOCAPHA_00999 or ODOCAPHA_02184 or ODOCAPHA_02448 or ODOCAPHA_02710 or ODOCAPHA_02806 | -
N-acetyl-D-glucosamine 1-phosphate transport via diffusion (extracellular to periplasm) | N-Acetyl-D-glucosamine 1-phosphate [extracellular space] ⇌ N-Acetyl-D-glucosamine 1-phosphate [periplasm] | several | - | ODOCAPHA_00332 or ODOCAPHA_00999 or ODOCAPHA_02184 or ODOCAPHA_02448 or ODOCAPHA_02710 or ODOCAPHA_02806 | -
N-Acetyl-D-glucosamine transport via diffusion (extracellular to periplasm) | N-Acetyl-D-glucosamine [extracellular space] ⇌ N-Acetyl-D-glucosamine [periplasm] | several | - | ODOCAPHA_00332 or ODOCAPHA_00999 or ODOCAPHA_02184 or ODOCAPHA_02448 or ODOCAPHA_02710 or ODOCAPHA_02806 | -
N-acetyl-D-mannosamine transport via diffusion (extracellular to periplasm) | N-Acetyl-D-mannosamine [extracellular space] ⇌ N-Acetyl-D-mannosamine [periplasm] | several | - | ODOCAPHA_00332 or ODOCAPHA_00999 or ODOCAPHA_02184 or ODOCAPHA_02448 or ODOCAPHA_02710 or ODOCAPHA_02806 | -
N-acetylmuramate transport via diffusion (extracellular to periplasm) | N-Acetylmuramate [extracellular space] → N-Acetylmuramate [periplasm] | several | - | ODOCAPHA_00332 or ODOCAPHA_00999 or ODOCAPHA_02184 or ODOCAPHA_02448 or ODOCAPHA_02710 or ODOCAPHA_02806 | -
Cisaconitat transport via diffusion extracellular to periplasm | Cis-Aconitate [extracellular space] ⇌ Cis-Aconitate [periplasm] | several | - | ODOCAPHA_00999 or ODOCAPHA_02184 or ODOCAPHA_02448 or ODOCAPHA_02806 | -
O-Acetyl-L-serine transport via diffusion (extracellular to periplasm) | O-Acetyl-L-serine [extracellular space] ⇌ O-Acetyl-L-serine [periplasm] | several | - | ODOCAPHA_00332 or ODOCAPHA_00999 or ODOCAPHA_02184 or ODOCAPHA_02448 or ODOCAPHA_02710 or ODOCAPHA_02806 | -
Acetate transport via diffusion (extracellular to periplasm) | Acetate [extracellular space] ⇌ Acetate [periplasm] | several | - | ODOCAPHA_00332 or ODOCAPHA_00999 or ODOCAPHA_01611 or ODOCAPHA_02184 or ODOCAPHA_02448 or ODOCAPHA_02710 or ODOCAPHA_02806 or ODOCAPHA_04552 | -
Adenine transport via diffusion (extracellular to periplasm) | Adenine [extracellular space] ⇌ Adenine [periplasm] | several | - | ODOCAPHA_00332 or ODOCAPHA_00999 or ODOCAPHA_02184 or ODOCAPHA_02448 or ODOCAPHA_02710 or ODOCAPHA_02806 | -
AEP transport via diffusion extracellular to periplasm | 2-Aminoethylphosphonate [extracellular space] ⇌ 2-Aminoethylphosphonate [periplasm] | several | - | ODOCAPHA_00999 or ODOCAPHA_02184 or ODOCAPHA_02448 or ODOCAPHA_02806 | -
Agmatine transport via diffusion (extracellular to periplasm) | Agmatine [extracellular space] ⇌ Agmatine [periplasm] | several | - | ODOCAPHA_00332 or ODOCAPHA_00999 or ODOCAPHA_02184 or ODOCAPHA_02448 or ODOCAPHA_02710 or ODOCAPHA_02806 | -
Alpha-ketoglutarate transport via diffusion (extracellular to periplasm) | 2-Oxoglutarate [extracellular space] ⇌ 2-Oxoglutarate [periplasm] | several | - | ODOCAPHA_00332 or ODOCAPHA_00999 or ODOCAPHA_02184 or ODOCAPHA_02448 or ODOCAPHA_02710 or ODOCAPHA_02806 | -
D-alanyl-D-alanine (DalaDala) transport via diffusion (extracellular to periplasm) | D-Alanyl-D-alanine [extracellular space] ⇌ D-Alanyl-D-alanine [periplasm] | several | - | ODOCAPHA_00332 or ODOCAPHA_00999 or ODOCAPHA_02184 or ODOCAPHA_02448 or ODOCAPHA_02710 or ODOCAPHA_02806 | -
L-alanine transport via diffusion (extracellular to periplasm) | L-Alanine [extracellular space] ⇌ L-Alanine [periplasm] | several | - | ODOCAPHA_00332 or ODOCAPHA_00999 or ODOCAPHA_02184 or ODOCAPHA_02448 or ODOCAPHA_02710 or ODOCAPHA_02806 | -
Allantoin transport via diffusion (extracellular to periplasm) | Allantoin [extracellular space] ⇌ Allantoin [periplasm] | several | - | ODOCAPHA_00332 or ODOCAPHA_00999 or ODOCAPHA_02184 or ODOCAPHA_02448 or ODOCAPHA_02710 or ODOCAPHA_02806 | -
Allose transport via diffusion (extracellular to periplasm) | D-Allose [extracellular space] ⇌ D-Allose [periplasm] | several | - | ODOCAPHA_00332 or ODOCAPHA_00999 or ODOCAPHA_02184 or ODOCAPHA_02448 or ODOCAPHA_02710 or ODOCAPHA_02806 | -
AMP transport via diffusion (extracellular to periplasm) | AMP [extracellular space] ⇌ AMP [periplasm] | several | - | ODOCAPHA_00332 or ODOCAPHA_00999 or ODOCAPHA_02184 or ODOCAPHA_02448 or ODOCAPHA_02710 or ODOCAPHA_02806 | -
GlcNAc-anhMurNAc transport via diffusion (extracellular to periplasm) | N-Acetyl-D-glucosamine(anhydrous)N-Acetylmuramic acid [extracellular space] ⇌ N-Acetyl-D-glucosamine(anhydrous)N-Acetylmuramic acid [periplasm] | several | - | ODOCAPHA_00332 or ODOCAPHA_00999 or ODOCAPHA_02184 or ODOCAPHA_02448 or ODOCAPHA_02710 or ODOCAPHA_02806 | -
Arbutin transport via diffusion (extracellular to periplasm) | Arbutin [extracellular space] → Arbutin [periplasm] | several | - | ODOCAPHA_00332 or ODOCAPHA_00999 or ODOCAPHA_02448 or ODOCAPHA_02806 | -
L-arabinose transport via diffusion (extracellular to periplasm) | L-Arabinose [extracellular space] ⇌ L-Arabinose [periplasm] | several | - | ODOCAPHA_00332 or ODOCAPHA_00999 or ODOCAPHA_02184 or ODOCAPHA_02448 or ODOCAPHA_02710 or ODOCAPHA_02806 | -
L-arginine transport via diffusion (extracellular to periplasm) | L-Arginine [extracellular space] ⇌ L-Arginine [periplasm] | several | - | ODOCAPHA_00332 or ODOCAPHA_00999 or ODOCAPHA_02184 or ODOCAPHA_02448 or ODOCAPHA_02710 or ODOCAPHA_02806 | -
L-ascorbate transport via diffusion (extracellular to periplasm) | L-Ascorbate [extracellular space] ⇌ L-Ascorbate [periplasm] | several | - | ODOCAPHA_00332 or ODOCAPHA_00999 or ODOCAPHA_02184 or ODOCAPHA_02448 or ODOCAPHA_02710 or ODOCAPHA_02806 | -
L-asparagine transport via diffusion (extracellular to periplasm) | L-Asparagine [extracellular space] ⇌ L-Asparagine [periplasm] | several | - | ODOCAPHA_00332 or ODOCAPHA_00999 or ODOCAPHA_02184 or ODOCAPHA_02448 or ODOCAPHA_02710 or ODOCAPHA_02806 | -
Arsenite transport via diffusion (extracellular to periplasm) | Arsenite [extracellular space] ⇌ Arsenite [periplasm] | several | - | ODOCAPHA_00332 or ODOCAPHA_00999 or ODOCAPHA_02184 or ODOCAPHA_02448 or ODOCAPHA_02710 or ODOCAPHA_02806 | -
L-aspartate transport via diffusion (extracellular to periplasm) | L-Aspartate [extracellular space] ⇌ L-Aspartate [periplasm] | several | - | ODOCAPHA_00332 or ODOCAPHA_00999 or ODOCAPHA_02184 or ODOCAPHA_02448 or ODOCAPHA_02710 or ODOCAPHA_02806 | -
Beta-alanine transport via diffusion (extracellular to periplasm) | Beta-Alanine [extracellular space] ⇌ Beta-Alanine [periplasm] | several | - | ODOCAPHA_00332 or ODOCAPHA_00999 or ODOCAPHA_02184 or ODOCAPHA_02448 or ODOCAPHA_02710 or ODOCAPHA_02806 | -
Biotin transport via diffusion (extracellular to periplasm) | Biotin [extracellular space] ⇌ Biotin [periplasm] | several | - | ODOCAPHA_00332 or ODOCAPHA_00999 or ODOCAPHA_02448 or ODOCAPHA_02806 | -
Butanesulfonate transport via diffusion (extracellular to periplasm) | Butanesulfonate [extracellular space] ⇌ Butanesulfonate [periplasm] | several | - | ODOCAPHA_00332 or ODOCAPHA_00999 or ODOCAPHA_01611 or ODOCAPHA_02184 or ODOCAPHA_02448 or ODOCAPHA_02710 or ODOCAPHA_02806 or ODOCAPHA_04552 | -
Butyrate transport via diffusion (extracellular to periplasm) | Butyrate (n-C4:0) [extracellular space] ⇌ Butyrate (n-C4:0) [periplasm] | several | - | ODOCAPHA_00332 or ODOCAPHA_00999 or ODOCAPHA_01611 or ODOCAPHA_02184 or ODOCAPHA_02448 or ODOCAPHA_02710 or ODOCAPHA_02806 or ODOCAPHA_04552 | -
Calcium (Ca+2) transport via diffusion (extracellular to periplasm) | Calcium [extracellular space] ⇌ Calcium [periplasm] | several | 3.6.3.8 | ODOCAPHA_00332 or ODOCAPHA_00999 or ODOCAPHA_01611 or ODOCAPHA_02184 or ODOCAPHA_02448 or ODOCAPHA_02710 or ODOCAPHA_02806 or ODOCAPHA_04552 | -
Cadmium (Cd+2) transport via diffusion (extracellular to periplasm) | Cadmium [extracellular space] ⇌ Cadmium [periplasm] | several | - | ODOCAPHA_00332 or ODOCAPHA_00999 or ODOCAPHA_01611 or ODOCAPHA_02184 or ODOCAPHA_02448 or ODOCAPHA_02710 or ODOCAPHA_02806 or ODOCAPHA_04552 | -
L-Cysteinylglycine transport via diffusion (extracellular to periplasm) | Cys Gly [extracellular space] ⇌ Cys Gly [periplasm] | several | - | ODOCAPHA_00332 or ODOCAPHA_00999 or ODOCAPHA_02184 or ODOCAPHA_02448 or ODOCAPHA_02710 or ODOCAPHA_02806 | -
Choline transport via diffusion (extracellular to periplasm) | Choline [extracellular space] ⇌ Choline [periplasm] | several | - | ODOCAPHA_00332 or ODOCAPHA_00999 or ODOCAPHA_02184 or ODOCAPHA_02448 or ODOCAPHA_02710 or ODOCAPHA_02806 | -
Chitobiose transport via diffusion (extracellular to periplasm) | N,N'-diacetylchitobiose [extracellular space] ⇌ N,N'-diacetylchitobiose [periplasm] | several | - | ODOCAPHA_00018 or ODOCAPHA_00332 or ODOCAPHA_00999 or ODOCAPHA_02448 or ODOCAPHA_02806 | -
Citrate transport via diffusion (extracellular to periplasm) | Citrate [extracellular space] ⇌ Citrate [periplasm] | several | - | ODOCAPHA_00332 or ODOCAPHA_00999 or ODOCAPHA_02184 or ODOCAPHA_02448 or ODOCAPHA_02710 or ODOCAPHA_02806 | -
Cellobiose transport transport via diffusion extracellular to periplasm | Cellobiose [extracellular space] ⇌ Cellobiose [periplasm] | several | - | ODOCAPHA_00332 or ODOCAPHA_00999 or ODOCAPHA_02448 or ODOCAPHA_02806 | -
Chloride (Cl-1) transport via diffusion (extracellular to periplasm) | Chloride [extracellular space] ⇌ Chloride [periplasm] | several | - | ODOCAPHA_00332 or ODOCAPHA_00999 or ODOCAPHA_01611 or ODOCAPHA_02184 or ODOCAPHA_02448 or ODOCAPHA_02710 or ODOCAPHA_02806 or ODOCAPHA_04552 | -
CMP transport via diffusion (extracellular to periplasm) | CMP [extracellular space] ⇌ CMP [periplasm] | several | - | ODOCAPHA_00332 or ODOCAPHA_00999 or ODOCAPHA_02184 or ODOCAPHA_02448 or ODOCAPHA_02710 or ODOCAPHA_02806 | -
Chloramphenicol transport via diffusion (extracellular to periplasm) | Chloramphenicol [extracellular space] ⇌ Chloramphenicol [periplasm] | several | - | ODOCAPHA_00332 or ODOCAPHA_00999 or ODOCAPHA_02448 or ODOCAPHA_02806 | -
CO2 transport via diffusion (extracellular to periplasm) | CO2 [extracellular space] ⇌ CO2 [periplasm] | several | - | ODOCAPHA_00332 or ODOCAPHA_00999 or ODOCAPHA_01611 or ODOCAPHA_02184 or ODOCAPHA_02448 or ODOCAPHA_02710 or ODOCAPHA_02806 or ODOCAPHA_04552 (can also be spontaneous) | -
Cobalt (Co+2) transport via diffusion (extracellular to periplasm) | Co2+ [extracellular space] ⇌ Co2+ [periplasm] | several | - | ODOCAPHA_00332 or ODOCAPHA_00999 or ODOCAPHA_01611 or ODOCAPHA_02184 or ODOCAPHA_02448 or ODOCAPHA_02710 or ODOCAPHA_02806 or ODOCAPHA_04552 | -
L-carnitine transport via diffusion (extracellular to periplasm) | L-Carnitine [extracellular space] ⇌ L-Carnitine [periplasm] | several | - | ODOCAPHA_00332 or ODOCAPHA_00999 or ODOCAPHA_02184 or ODOCAPHA_02448 or ODOCAPHA_02710 or ODOCAPHA_02806 | -
Cytosine transport via diffusion (extracellular to periplasm) | Cytosine [extracellular space] ⇌ Cytosine [periplasm] | several | - | ODOCAPHA_00332 or ODOCAPHA_00999 or ODOCAPHA_02184 or ODOCAPHA_02448 or ODOCAPHA_02710 or ODOCAPHA_02806 | -
Copper (Cu+2) transport via diffusion (extracellular to periplasm) | Copper [extracellular space] ⇌ Copper [periplasm] | several | - | ODOCAPHA_00332 or ODOCAPHA_00999 or ODOCAPHA_01611 or ODOCAPHA_02184 or ODOCAPHA_02448 or ODOCAPHA_02710 or ODOCAPHA_02806 or ODOCAPHA_04552 | -
Copper (Cu+1) transport via diffusion (extracellular to periplasm) | Cu+ [extracellular space] ⇌ Cu+ [periplasm] | several | - | ODOCAPHA_00332 or ODOCAPHA_00999 or ODOCAPHA_01611 or ODOCAPHA_02184 or ODOCAPHA_02448 or ODOCAPHA_02710 or ODOCAPHA_02806 or ODOCAPHA_04552 | -
Cyanide transport via diffusion (extracellular to periplasm) | Hydrogen cyanide [extracellular space] ⇌ Hydrogen cyanide [periplasm] | several | - | ODOCAPHA_00332 or ODOCAPHA_00999 or ODOCAPHA_02184 or ODOCAPHA_02448 or ODOCAPHA_02710 or ODOCAPHA_02806 | -
D-cysteine transport via diffusion (extracellular to periplasm) | D-Cysteine [extracellular space] ⇌ D-Cysteine [periplasm] | several | - | ODOCAPHA_00332 or ODOCAPHA_00999 or ODOCAPHA_02184 or ODOCAPHA_02448 or ODOCAPHA_02710 or ODOCAPHA_02806 | -
L-cysteine transport via diffusion (extracellular to periplasm) | L-Cysteine [extracellular space] ⇌ L-Cysteine [periplasm] | several | - | ODOCAPHA_00332 or ODOCAPHA_00999 or ODOCAPHA_02184 or ODOCAPHA_02448 or ODOCAPHA_02710 or ODOCAPHA_02806 | -
Cytidine transport via diffusion (extracellular to periplasm) | Cytidine [extracellular space] ⇌ Cytidine [periplasm] | several | - | ODOCAPHA_00332 or ODOCAPHA_00999 or ODOCAPHA_02184 or ODOCAPHA_02448 or ODOCAPHA_02710 or ODOCAPHA_02806 | -
D-Alanine transport via diffusion (extracellular to periplasm) | D-Alanine [extracellular space] ⇌ D-Alanine [periplasm] | several | - | ODOCAPHA_00332 or ODOCAPHA_00999 or ODOCAPHA_02184 or ODOCAPHA_02448 or ODOCAPHA_02710 or ODOCAPHA_02806 | -
DAMP transport via diffusion (extracellular to periplasm) | DAMP [extracellular space] ⇌ DAMP [periplasm] | several | - | ODOCAPHA_00332 or ODOCAPHA_00999 or ODOCAPHA_02184 or ODOCAPHA_02448 or ODOCAPHA_02710 or ODOCAPHA_02806 | -
1,5-Diaminopentane transport via diffusion (extracellular to periplasm) | 1,5-Diaminopentane [extracellular space] ⇌ 1,5-Diaminopentane [periplasm] | several | - | ODOCAPHA_00332 or ODOCAPHA_00999 or ODOCAPHA_02184 or ODOCAPHA_02448 or ODOCAPHA_02710 or ODOCAPHA_02806 | -
D-arabinose transport via diffusion (extracellular to periplasm) | D Arabinose [extracellular space] ⇌ D Arabinose [periplasm] | several | - | ODOCAPHA_00332 or ODOCAPHA_00999 or ODOCAPHA_02448 or ODOCAPHA_02806 | -
Decanoate transport via diffusion (extracellular to periplasm) | Decanoate (n-C10:0) [extracellular space] ⇌ Decanoate (n-C10:0) [periplasm] | several | - | ODOCAPHA_00332 or ODOCAPHA_00999 or ODOCAPHA_02184 or ODOCAPHA_02448 or ODOCAPHA_02710 or ODOCAPHA_02806 | -
DCMP transport via diffusion (extracellular to periplasm) | DCMP [extracellular space] ⇌ DCMP [periplasm] | several | - | ODOCAPHA_00332 or ODOCAPHA_00999 or ODOCAPHA_02184 or ODOCAPHA_02448 or ODOCAPHA_02710 or ODOCAPHA_02806 | -
2-dehydro-3-deoxy-D-gluconate transport via diffusion (extracellular to periplasm) | 2-Dehydro-3-deoxy-D-gluconate [extracellular space] ⇌ 2-Dehydro-3-deoxy-D-gluconate [periplasm] | several | - | ODOCAPHA_00332 or ODOCAPHA_00999 or ODOCAPHA_02184 or ODOCAPHA_02448 or ODOCAPHA_02710 or ODOCAPHA_02806 | -
DGMP transport via diffusion (extracellular to periplasm) | DGMP [extracellular space] ⇌ DGMP [periplasm] | several | - | ODOCAPHA_00332 or ODOCAPHA_00999 or ODOCAPHA_02184 or ODOCAPHA_02448 or ODOCAPHA_02710 or ODOCAPHA_02806 | -
Deoxyguanosine transport via diffusion (extracellular to periplasm) | Deoxyguanosine [extracellular space] ⇌ Deoxyguanosine [periplasm] | several | - | ODOCAPHA_00332 or ODOCAPHA_00999 or ODOCAPHA_02184 or ODOCAPHA_02448 or ODOCAPHA_02710 or ODOCAPHA_02806 | -
DIMP transport via diffusion (extracellular to periplasm) | DIMP C10H12N4O7P [extracellular space] ⇌ DIMP C10H12N4O7P [periplasm] | several | - | ODOCAPHA_00332 or ODOCAPHA_00999 or ODOCAPHA_02184 or ODOCAPHA_02448 or ODOCAPHA_02710 or ODOCAPHA_02806 | -
Deoxyinosine transport via diffusion (extracellular to periplasm) | Deoxyinosine [extracellular space] ⇌ Deoxyinosine [periplasm] | several | - | ODOCAPHA_00332 or ODOCAPHA_00999 or ODOCAPHA_02184 or ODOCAPHA_02448 or ODOCAPHA_02710 or ODOCAPHA_02806 | -
Dimethyl sulfoxide transport via diffusion (extracellular to periplasm) | Dimethyl sulfoxide [extracellular space] ⇌ Dimethyl sulfoxide [periplasm] | several | - | ODOCAPHA_00332 or ODOCAPHA_00999 or ODOCAPHA_02184 or ODOCAPHA_02448 or ODOCAPHA_02710 or ODOCAPHA_02806 | -
Dimethyl sulfide transport via diffusion (extracellular to periplasm) | Dimethyl sulfide [extracellular space] ⇌ Dimethyl sulfide [periplasm] | several | - | ODOCAPHA_00332 or ODOCAPHA_00999 or ODOCAPHA_02184 or ODOCAPHA_02448 or ODOCAPHA_02710 or ODOCAPHA_02806 | -
Dopamine transport via diffusion (extracellular to periplasm) | Dopamine [extracellular space] ⇌ Dopamine [periplasm] | several | - | ODOCAPHA_00332 or ODOCAPHA_00999 or ODOCAPHA_02184 or ODOCAPHA_02448 or ODOCAPHA_02710 or ODOCAPHA_02806 | -
Doxorubicin transport via diffusion (extracellular to periplasm) | Doxorubicin [extracellular space] ⇌ Doxorubicin [periplasm] | several | - | ODOCAPHA_00332 or ODOCAPHA_00999 or ODOCAPHA_02448 or ODOCAPHA_02806 | -
Deoxyribose transport via diffusion extracellular to periplasm | Deoxyribose [extracellular space] ⇌ Deoxyribose [periplasm] | several | - | ODOCAPHA_00999 or ODOCAPHA_02184 or ODOCAPHA_02448 or ODOCAPHA_02806 | -
D-serine transport via diffusion (extracellular to periplasm) | D-Serine [extracellular space] ⇌ D-Serine [periplasm] | several | - | ODOCAPHA_00332 or ODOCAPHA_00999 or ODOCAPHA_02184 or ODOCAPHA_02448 or ODOCAPHA_02710 or ODOCAPHA_02806 | -
DTMP transport via diffusion (extracellular to periplasm) | DTMP [extracellular space] ⇌ DTMP [periplasm] | several | - | ODOCAPHA_00332 or ODOCAPHA_00999 or ODOCAPHA_02184 or ODOCAPHA_02448 or ODOCAPHA_02710 or ODOCAPHA_02806 | -
DUMP transport via diffusion (extracellular to periplasm) | DUMP [extracellular space] ⇌ DUMP [periplasm] | several | - | ODOCAPHA_00332 or ODOCAPHA_00999 or ODOCAPHA_02184 or ODOCAPHA_02448 or ODOCAPHA_02710 or ODOCAPHA_02806 | -
D-xylonate transport via diffusion (extracellular) | D-Xylonate [extracellular space] ⇌ D-Xylonate [periplasm] | several | - | ODOCAPHA_00332 or ODOCAPHA_02448 or ODOCAPHA_02806 | -
D-lactate transport via diffusion (extracellular to periplasm) | D-Lactate [extracellular space] ⇌ D-Lactate [periplasm] | several | - | ODOCAPHA_00332 or ODOCAPHA_00999 or ODOCAPHA_02184 or ODOCAPHA_02448 or ODOCAPHA_02710 or ODOCAPHA_02806 | -
Ethanolamine transport via diffusion (extracellular) | Ethanolamine [extracellular space] ⇌ Ethanolamine [periplasm] | several | - | ODOCAPHA_00332 or ODOCAPHA_00999 or ODOCAPHA_02184 or ODOCAPHA_02448 or ODOCAPHA_02710 or ODOCAPHA_02806 | -
Ethanesulfonate transport via diffusion (extracellular to periplasm) | Ethanesulfonate [extracellular space] ⇌ Ethanesulfonate [periplasm] | several | - | ODOCAPHA_00332 or ODOCAPHA_00999 or ODOCAPHA_01611 or ODOCAPHA_02184 or ODOCAPHA_02448 or ODOCAPHA_02710 or ODOCAPHA_02806 or ODOCAPHA_04552 | -
Ethanol transport via diffusion (extracellular to periplasm) | Ethanol [extracellular space] ⇌ Ethanol [periplasm] | several | - | ODOCAPHA_00332 or ODOCAPHA_00999 or ODOCAPHA_01611 or ODOCAPHA_02184 or ODOCAPHA_02448 or ODOCAPHA_02710 or ODOCAPHA_02806 or ODOCAPHA_04552 | -
Fructose 6-phosphate transport via diffusion (extracellular to periplasm) | D-Fructose 6-phosphate [extracellular space] ⇌ D-Fructose 6-phosphate [periplasm] | several | - | ODOCAPHA_00332 or ODOCAPHA_00999 or ODOCAPHA_02184 or ODOCAPHA_02448 or ODOCAPHA_02710 or ODOCAPHA_02806 | -
Formaldehyde transport via diffusion (extracellular to periplasm) | Formaldehyde [extracellular space] ⇌ Formaldehyde [periplasm] | several | - | ODOCAPHA_00332 or ODOCAPHA_00999 or ODOCAPHA_02184 or ODOCAPHA_02448 or ODOCAPHA_02710 or ODOCAPHA_02806 | -
Iron (II) transport via diffusion (extracellular to periplasm) | Fe2+ [extracellular space] ⇌ Fe2+ [periplasm] | several | - | ODOCAPHA_00332 or ODOCAPHA_00999 or ODOCAPHA_01611 or ODOCAPHA_02184 or ODOCAPHA_02448 or ODOCAPHA_02710 or ODOCAPHA_02806 or ODOCAPHA_03771 or ODOCAPHA_04552 | -
Iron (III) transport via diffusion (extracellular to periplasm) | Iron (Fe3+) [extracellular space] ⇌ Iron (Fe3+) [periplasm] | several | - | ODOCAPHA_00332 or ODOCAPHA_00999 or ODOCAPHA_01611 or ODOCAPHA_02184 or ODOCAPHA_02448 or ODOCAPHA_02710 or ODOCAPHA_02806 or ODOCAPHA_04552 | -
Formamide transport via diffusion extracellular to periplasm | Formamide [extracellular space] ⇌ Formamide [periplasm] | several | - | ODOCAPHA_00999 or ODOCAPHA_02184 or ODOCAPHA_02448 or ODOCAPHA_02806 | -
Formate transport via diffusion (extracellular to periplasm) | Formate [extracellular space] ⇌ Formate [periplasm] | several | - | ODOCAPHA_00332 or ODOCAPHA_00999 or ODOCAPHA_01611 or ODOCAPHA_02184 or ODOCAPHA_02448 or ODOCAPHA_02710 or ODOCAPHA_02806 or ODOCAPHA_04552 | -
Fructoselysine transporter via diffusion (extracellular) | Fructoselysine [extracellular space] ⇌ Fructoselysine [periplasm] | several | - | ODOCAPHA_00332 or ODOCAPHA_00999 or ODOCAPHA_02184 or ODOCAPHA_02448 or ODOCAPHA_02710 or ODOCAPHA_02806 | -
D-fructuronate transport via diffusion (extracellular) | D-Fructuronate [extracellular space] ⇌ D-Fructuronate [periplasm] | several | - | ODOCAPHA_00332 or ODOCAPHA_00999 or ODOCAPHA_02184 or ODOCAPHA_02448 or ODOCAPHA_02710 or ODOCAPHA_02806 | -
D-fructose transport via diffusion (extracellular to periplasm) | D-Fructose [extracellular space] ⇌ D-Fructose [periplasm] | several | - | ODOCAPHA_00332 or ODOCAPHA_00999 or ODOCAPHA_01035 or ODOCAPHA_02184 or ODOCAPHA_02448 or ODOCAPHA_02710 or ODOCAPHA_02806 | -
L-fucose transport via diffusion (extracellular to periplasm) | L-Fucose [extracellular space] ⇌ L-Fucose [periplasm] | several | - | ODOCAPHA_00332 or ODOCAPHA_00999 or ODOCAPHA_02184 or ODOCAPHA_02448 or ODOCAPHA_02710 or ODOCAPHA_02806 | -
Fumarate transport via diffusion (extracellular to periplasm) | Fumarate [extracellular space] ⇌ Fumarate [periplasm] | several | - | ODOCAPHA_00332 or ODOCAPHA_00999 or ODOCAPHA_02184 or ODOCAPHA_02448 or ODOCAPHA_02710 or ODOCAPHA_02806 | -
Fusidic acid transport via diffusion (extracellular to periplasm) | Fusidic acid [extracellular space] ⇌ Fusidic acid [periplasm] | several | - | ODOCAPHA_00332 or ODOCAPHA_00999 or ODOCAPHA_02448 or ODOCAPHA_02806 | -
D-glucose 1-phosphate transport via diffusion | D-Glucose 1-phosphate [extracellular space] ⇌ D-Glucose 1-phosphate [periplasm] | several | - | ODOCAPHA_00332 or ODOCAPHA_00999 or ODOCAPHA_02184 or ODOCAPHA_02448 or ODOCAPHA_02710 or ODOCAPHA_02806 | -
Glycero-3-phosphocholine transport via diffusion (extracellular to periplasm) | Sn-Glycero-3-phosphocholine [extracellular space] ⇌ Sn-Glycero-3-phosphocholine [periplasm] | several | - | ODOCAPHA_00332 or ODOCAPHA_00999 or ODOCAPHA_02184 or ODOCAPHA_02448 or ODOCAPHA_02710 or ODOCAPHA_02806 | -
Glycero-3-phosphoethanolamine transport via diffusion (extracellular to periplasm) | Sn-Glycero-3-phosphoethanolamine [extracellular space] ⇌ Sn-Glycero-3-phosphoethanolamine [periplasm] | several | - | ODOCAPHA_00332 or ODOCAPHA_00999 or ODOCAPHA_02184 or ODOCAPHA_02448 or ODOCAPHA_02710 or ODOCAPHA_02806 | -
Glycerophoglycerol transport via diffusion (extracellular to periplasm) | Glycerophosphoglycerol [extracellular space] ⇌ Glycerophosphoglycerol [periplasm] | several | - | ODOCAPHA_00332 or ODOCAPHA_00999 or ODOCAPHA_02184 or ODOCAPHA_02448 or ODOCAPHA_02710 or ODOCAPHA_02806 | -
Glycero-3-phospho-1-inositol transport via diffusion (extracellular to periplasm) | Sn-Glycero-3-phospho-1-inositol [extracellular space] ⇌ Sn-Glycero-3-phospho-1-inositol [periplasm] | several | - | ODOCAPHA_00332 or ODOCAPHA_00999 or ODOCAPHA_02184 or ODOCAPHA_02448 or ODOCAPHA_02710 or ODOCAPHA_02806 | -
Glycerophosphserine transport via diffusion (extracellular to periplasm) | Glycerophosphoserine [extracellular space] ⇌ Glycerophosphoserine [periplasm] | several | - | ODOCAPHA_00332 or ODOCAPHA_00999 or ODOCAPHA_02184 or ODOCAPHA_02448 or ODOCAPHA_02710 or ODOCAPHA_02806 | -
Glucose 6-phosphate transport via diffusion (extracellular to periplasm) | D-Glucose 6-phosphate [extracellular space] ⇌ D-Glucose 6-phosphate [periplasm] | several | - | ODOCAPHA_00332 or ODOCAPHA_00999 or ODOCAPHA_02184 or ODOCAPHA_02448 or ODOCAPHA_02710 or ODOCAPHA_02806 | -
D-galactose 1-phosphate transport via diffusion (extracellular to periplasm) | Alpha-D-Galactose 1-phosphate [extracellular space] ⇌ Alpha-D-Galactose 1-phosphate [periplasm] | several | - | ODOCAPHA_00332 or ODOCAPHA_00999 or ODOCAPHA_02184 or ODOCAPHA_02448 or ODOCAPHA_02710 or ODOCAPHA_02806 | -
D Galactosamine transport transport via diffusion extracellular to periplasm | D Galactosamine C6H13NO5 [extracellular space] ⇌ D Galactosamine C6H13NO5 [periplasm] | several | - | ODOCAPHA_00332 or ODOCAPHA_00999 or ODOCAPHA_02448 or ODOCAPHA_02806 | -
Beta D-galactose transport via diffusion (extracellular to periplasm) | Beta D-Galactose [extracellular space] ⇌ Beta D-Galactose [periplasm] | several | - | ODOCAPHA_00332 or ODOCAPHA_00999 or ODOCAPHA_02184 or ODOCAPHA_02448 or ODOCAPHA_02710 or ODOCAPHA_02806 | -
L-galactonate transport via diffusion (extracellular to periplasm) | L-Galactonate [extracellular space] ⇌ L-Galactonate [periplasm] | several | - | ODOCAPHA_00332 or ODOCAPHA_00999 or ODOCAPHA_02184 or ODOCAPHA_02448 or ODOCAPHA_02710 or ODOCAPHA_02806 | -
D-galactonate transport via diffusion (extracellular to periplasm) | D-Galactonate [extracellular space] ⇌ D-Galactonate [periplasm] | several | - | ODOCAPHA_00332 or ODOCAPHA_00999 or ODOCAPHA_02184 or ODOCAPHA_02448 or ODOCAPHA_02710 or ODOCAPHA_02806 | -
D-galactarte transport via diffusion (extracellular to periplasm) | D-Galactarate [extracellular space] ⇌ D-Galactarate [periplasm] | several | - | ODOCAPHA_00332 or ODOCAPHA_00999 or ODOCAPHA_02184 or ODOCAPHA_02448 or ODOCAPHA_02710 or ODOCAPHA_02806 | -
Galactitol transport via diffusion (extracellular to periplasm) | Galactitol [extracellular space] ⇌ Galactitol [periplasm] | several | - | ODOCAPHA_00332 or ODOCAPHA_00999 or ODOCAPHA_02184 or ODOCAPHA_02448 or ODOCAPHA_02710 or ODOCAPHA_02806 | -
D-galacturonate transport via diffusion (extracellular to periplasm) | D-Galacturonate [extracellular space] ⇌ D-Galacturonate [periplasm] | several | - | ODOCAPHA_00332 or ODOCAPHA_00999 or ODOCAPHA_01611 or ODOCAPHA_02184 or ODOCAPHA_02448 or ODOCAPHA_02710 or ODOCAPHA_02806 or ODOCAPHA_04552 | -
D-galactose transport via diffusion (extracellular to periplasm) | D-Galactose [extracellular space] ⇌ D-Galactose [periplasm] | several | - | ODOCAPHA_00332 or ODOCAPHA_00999 or ODOCAPHA_02184 or ODOCAPHA_02448 or ODOCAPHA_02710 or ODOCAPHA_02806 | -
D-glucosamine 6-phosphate transport via diffusion (extracellular to periplasm) | D-Glucosamine 6-phosphate [extracellular space] ⇌ D-Glucosamine 6-phosphate [periplasm] | several | - | ODOCAPHA_00332 or ODOCAPHA_00999 or ODOCAPHA_02184 or ODOCAPHA_02448 or ODOCAPHA_02710 or ODOCAPHA_02806 | -
D-glucosamine transport via diffusion (extracellular to periplasm) | D-Glucosamine [extracellular space] ⇌ D-Glucosamine [periplasm] | several | - | ODOCAPHA_00332 or ODOCAPHA_00999 or ODOCAPHA_02184 or ODOCAPHA_02448 or ODOCAPHA_02710 or ODOCAPHA_02806 | -
Gamma-butyrobetaine transport via diffusion (extracellular to periplasm) | Gamma-butyrobetaine [extracellular space] ⇌ Gamma-butyrobetaine [periplasm] | several | - | ODOCAPHA_00332 or ODOCAPHA_00999 or ODOCAPHA_02184 or ODOCAPHA_02448 or ODOCAPHA_02710 or ODOCAPHA_02806 | -
GDP transport via diffusion (extracellular to periplasm) | GDP [extracellular space] ⇌ GDP [periplasm] | several | - | ODOCAPHA_00332 or ODOCAPHA_00999 or ODOCAPHA_02184 or ODOCAPHA_02448 or ODOCAPHA_02710 or ODOCAPHA_02806 | -
D-gluconate transport via diffusion (extracellular to periplasm) | D-Gluconate [extracellular space] ⇌ D-Gluconate [periplasm] | several | - | ODOCAPHA_00332 or ODOCAPHA_00999 or ODOCAPHA_02184 or ODOCAPHA_02448 or ODOCAPHA_02710 or ODOCAPHA_02806 | -
D-glucarate transport via diffusion (extracellular to periplasm) | D-Glucarate [extracellular space] ⇌ D-Glucarate [periplasm] | several | - | ODOCAPHA_00332 or ODOCAPHA_00999 or ODOCAPHA_02184 or ODOCAPHA_02448 or ODOCAPHA_02710 or ODOCAPHA_02806 | -
D-glucuronate 1-phosphate transport via diffusion (extracellular to periplasm) | D-Glucuronate 1-phosphate [extracellular space] ⇌ D-Glucuronate 1-phosphate [periplasm] | several | - | ODOCAPHA_00332 or ODOCAPHA_00999 or ODOCAPHA_02184 or ODOCAPHA_02448 or ODOCAPHA_02710 or ODOCAPHA_02806 | -
D-glucuronat transport via diffusion (extracellular to periplasm) | D-Glucuronate [extracellular space] ⇌ D-Glucuronate [periplasm] | several | - | ODOCAPHA_00332 or ODOCAPHA_00999 or ODOCAPHA_01611 or ODOCAPHA_02184 or ODOCAPHA_02448 or ODOCAPHA_02710 or ODOCAPHA_02806 or ODOCAPHA_04552 | -
Glucose transport via diffusion (extracellular to periplasm) | D-Glucose [extracellular space] ⇌ D-Glucose [periplasm] | several | - | ODOCAPHA_00332 or ODOCAPHA_00999 or ODOCAPHA_01035 or ODOCAPHA_02448 or ODOCAPHA_02806 | -
L-glutamine transport via diffusion (extracellular to periplasm) | L-Glutamine [extracellular space] ⇌ L-Glutamine [periplasm] | several | - | ODOCAPHA_00332 or ODOCAPHA_00999 or ODOCAPHA_02184 or ODOCAPHA_02448 or ODOCAPHA_02710 or ODOCAPHA_02806 | -
L-glutamate transport via diffusion (extracellular to periplasm) | L-Glutamate [extracellular space] ⇌ L-Glutamate [periplasm] | several | - | ODOCAPHA_00332 or ODOCAPHA_00999 or ODOCAPHA_02184 or ODOCAPHA_02448 or ODOCAPHA_02710 or ODOCAPHA_02806 | -
Glyceraldehyde transport via diffusion (extracellular to periplasm) | D-Glyceraldehyde [extracellular space] ⇌ D-Glyceraldehyde [periplasm] | several | - | ODOCAPHA_00332 or ODOCAPHA_00999 or ODOCAPHA_02184 or ODOCAPHA_02448 or ODOCAPHA_02710 or ODOCAPHA_02806 | -
Glycine betaine transport via diffusion (extracellular to periplasm) | Glycine betaine [extracellular space] ⇌ Glycine betaine [periplasm] | several | - | ODOCAPHA_00332 or ODOCAPHA_00999 or ODOCAPHA_02184 or ODOCAPHA_02448 or ODOCAPHA_02710 or ODOCAPHA_02806 | -

Subsystem: Transport, Outer Membrane Porin